ModelinRefCondition_anth_c (bgoli/cbmpy-dev): Nitrogen metabolism
Organism: an organism or community that the file does not name
5 reactions.
The model file names no subsystems; reactions are grouped by the subsystem or pathway that their identifiers have in BiGG, VMH, KEGG or MetaCyc, so a group may be only a fragment of its pathway.

reaction | equation | compartment | EC | gene rule | PMID
ferredoxin-nitrate reductase | 2 H+ + 2 Reduced ferredoxin + Nitrate => H2O + 2 Oxidized ferredoxin + Nitric acid | cytosol | 1.7.7.2 | - | -
Ferredoxin-Nitrite Reductase | 8 H+ + 6 Reduced ferredoxin + Nitric acid => 2 H2O + Ammonium + 6 Oxidized ferredoxin | cytosol | 1.7.7.1 | - | -
Cyanate aminohydrolase | 3 H+ + Bicarbonate + Cyanate => 2 CO2 + Ammonium | cytosol | 4.2.1.104 | - | -
L-glutamate_ferredoxin oxidoreductase | 2 H+ + 2-Oxoglutarate + L-Glutamine + 2 Reduced ferredoxin => 2 L-Glutamate + 2 Oxidized ferredoxin | cytosol | 1.4.7.1 | - | -
glycine cleavage system, cytosol | NADH + CO2 + Ammonium + 5,10-Methylenetetrahydrofolate => NAD+ + 5,6,7,8-Tetrahydrofolate + Glycine | cytosol | 1.4.4.2, 1.8.1.4, 2.1.2.10 | - | -